One subsystem of AC (cumbof/muODE), a genome-scale metabolic model of an organism or community that the file does not name: 44 reactions and 11 genes.

1. 2,5-dioxopentanoate:NADP+ 5-oxidoreductase, EC 1.2.1.3
   H2O + NADP + 2,5-Dioxopentanoate ⇌ 2 H+ + NADPH + 2-Oxoglutarate  (cytosol)
   Genes: CP102254_1_1737 or CP102254_1_1809
   KEGG R00264; MetaNetX MNXR106443

2. Ethanol:NAD+ oxidoreductase, EC 1.1.1.1
   NAD + Ethanol ⇌ H+ + NADH + Acetaldehyde  (cytosol)
   Genes: CP102254_1_1132 or CP102254_1_1428 or CP102254_1_157 or CP102254_1_2077 or CP102254_1_2366 or CP102254_1_777
   KEGG R00754; MetaNetX MNXR95725

3. Acetaldehyde:NAD+ oxidoreductase, EC 1.2.1.3
   H2O + NAD + Acetaldehyde → 2 H+ + NADH + Acetate  (cytosol)
   Genes: CP102254_1_1737 or CP102254_1_1809
   KEGG R00710; MetaNetX MNXR95749

4. Acetate:CoA ligase (AMP-forming), EC 6.2.1.1
   ATP + CoA + Acetate → PPi + H+ + AMP + Acetyl-CoA  (cytosol)
   KEGG R00235; MetaNetX MNXR95413

5. ATP:acetate adenylyltransferase, EC 6.2.1.1
   ATP + Acetate → PPi + Acetyl adenylate  (cytosol)
   KEGG R00316; MetaNetX MNXR105307

6. acetyl adenylate:CoA acetyltransferase, EC 6.2.1.1
   CoA + Acetyl adenylate → H+ + AMP + Acetyl-CoA  (cytosol)
   KEGG R00236; MetaNetX MNXR105304

7. 3-aminopropanal:NAD+ oxidoreductase, EC 1.2.1.3
   2 H+ + NADH + beta-Alanine ⇌ H2O + NAD + 3-Aminopropanal  (cytosol)
   Genes: CP102254_1_1737 or CP102254_1_1809
   KEGG R00904; MetaNetX MNXR95748

8. Glycerol:NAD+ oxidoreductase, EC 1.1.1.1
   NAD + Glycerol ⇌ H+ + NADH + D-Glyceraldehyde  (cytosol)
   Genes: CP102254_1_1132 or CP102254_1_1428 or CP102254_1_157 or CP102254_1_2077 or CP102254_1_2366 or CP102254_1_2567 or CP102254_1_3108 or CP102254_1_777 or CP102254_1_817
   KEGG R01036; MetaNetX MNXR95709

9. D-Glyceraldehyde:NAD+ oxidoreductase, EC 1.2.1.3
   H2O + NAD + D-Glyceraldehyde → 2 H+ + NADH + Glycerate  (cytosol)
   Genes: CP102254_1_1737 or CP102254_1_1809
   KEGG R01752; MetaNetX MNXR100310

10. 4-Aminobutyraldehyde:NAD+ oxidoreductase, EC 1.2.1.3
   H2O + NADP + 4-Aminobutanal → 2 H+ + NADPH + GABA  (cytosol)
   Genes: CP102254_1_1737 or CP102254_1_1809
   KEGG R01986; MetaNetX MNXR94991

11. Retinol:NAD+ oxidoreductase, EC 1.1.1.1
   NAD + Retinol ⇌ H+ + NADH + Retinal  (cytosol)
   Genes: CP102254_1_1132 or CP102254_1_1428 or CP102254_1_157 or CP102254_1_2077 or CP102254_1_2366 or CP102254_1_777
   KEGG R02124; MetaNetX MNXR103439

12. (R)-Mevalonate:NAD+ oxidoreductase, EC 1.1.1.1
   NADH + Mevaldate → NAD + Mevalonic acid  (cytosol)
   Genes: CP102254_1_1132 or CP102254_1_1428 or CP102254_1_157 or CP102254_1_2077 or CP102254_1_2366 or CP102254_1_777
   KEGG R02246; MetaNetX MNXR107403

13. Propane-1,3-diol:NAD+ 1-oxidoreductase, EC 1.1.1.1
   H+ + NADH + Propanal ⇌ NAD + Optal  (cytosol)
   Genes: CP102254_1_1132 or CP102254_1_1428 or CP102254_1_157 or CP102254_1_2077 or CP102254_1_2366 or CP102254_1_777
   KEGG R02377; MetaNetX MNXR95727

14. 4-aminobutanal:NAD+ 1-oxidoreductase, EC 1.2.1.3
   H2O + NAD + 4-Aminobutanal → 2 H+ + NADH + GABA  (cytosol)
   Genes: CP102254_1_1737 or CP102254_1_1809
   KEGG R02549; MetaNetX MNXR95191

15. Phenylethylalcohol:NAD+ oxidoreductase, EC 1.1.1.1
   NAD + 2-phenylethanol ⇌ H+ + NADH + alpha-Tolualdehyde  (cytosol)
   Genes: CP102254_1_1132 or CP102254_1_1428 or CP102254_1_157 or CP102254_1_2077 or CP102254_1_2366 or CP102254_1_777
   KEGG R02611; MetaNetX MNXR95722

16. Indole-3-acetaldehyde:NAD+ oxidoreductase, EC 1.2.1.3
   H2O + NAD + Indoleacetaldehyde ⇌ 2 H+ + NADH + Indoleacetate  (cytosol)
   Genes: CP102254_1_1737 or CP102254_1_1809
   KEGG R02678; MetaNetX MNXR95744

17. 2-Propyn-1-al:NAD+ oxidoreductase, EC 1.2.1.3
   H2O + NAD + 2-Propyn-1-al ⇌ 2 H+ + NADH + Propynoate  (cytosol)
   Genes: CP102254_1_1737 or CP102254_1_1809
   KEGG R02940; MetaNetX MNXR107839

18. D-Glucuronolactone:NAD+ oxidoreductase, EC 1.2.1.3
   2 H2O + NAD + Glucurone → 3 H+ + NADH + D-Glucarate  (cytosol)
   Genes: CP102254_1_1737 or CP102254_1_1809
   KEGG R02957; MetaNetX MNXR95753

19. 4-Trimethylammoniobutanal:NAD+ 1-oxidoreductase, EC 1.2.1.3
   H2O + NAD + 4-Trimethylammoniobutanal ⇌ 2 H+ + NADH + gamma-butyrobetaine  (cytosol)
   Genes: CP102254_1_1737 or CP102254_1_1809
   KEGG R03283; MetaNetX MNXR108074

20. 3,4-Dihydroxyphenylacetaldehyde:NAD+ oxidoreductase, EC 1.2.1.3
   H2O + NAD + Protocatechuatealdehyde ⇌ 2 H+ + NADH + Homoprotocatechuate  (cytosol)
   Genes: CP102254_1_1737 or CP102254_1_1809
   KEGG R03300; MetaNetX MNXR94831

21. (S)-Methylmalonate semialdehyde:NAD+ oxidoreductase, EC 1.2.1.3
   H2O + NAD + 3-Oxo-2-methylpropanoate ⇌ 2 H+ + NADH + Methylmalonate  (cytosol)
   Genes: CP102254_1_1737 or CP102254_1_1809

22. Imidazole acetaldehyde:NAD+ oxidoreductase, EC 1.2.1.3
   H2O + NAD + Imidazole acetaldehyde ⇌ 2 H+ + NADH + 4-Imidazoleacetate  (cytosol)
   Genes: CP102254_1_1737 or CP102254_1_1809
   KEGG R04065; MetaNetX MNXR95745

23. 4-Hydroxyphenylethanol:NAD+ oxidoreductase, EC 1.1.1.1
   NAD + Tyrosol ⇌ H+ + NADH + 4-Hydroxyphenylacetaldehyde  (cytosol)
   Genes: CP102254_1_1132 or CP102254_1_1428 or CP102254_1_157 or CP102254_1_2077 or CP102254_1_2366 or CP102254_1_777
   KEGG R04304; MetaNetX MNXR108795

24. rxn03282, EC 1.1.1.1
   NAD + 5beta-Cholestane-3alpha,7alpha,26-triol ⇌ H+ + NADH + 3alpha,7alpha-Dihydroxy-5beta-cholestan-26-al  (cytosol)
   Genes: CP102254_1_1132 or CP102254_1_1428 or CP102254_1_157 or CP102254_1_2077 or CP102254_1_2366 or CP102254_1_777
   KEGG R04805; MetaNetX MNXR109129

25. 3alpha,7alpha-Dihydroxy-5beta-cholestan-26-al:NAD+ oxidoreductase, EC 1.2.1.3
   H2O + NAD + 3alpha,7alpha-Dihydroxy-5beta-cholestan-26-al ⇌ 2 H+ + NADH + 3alpha,7alpha-Dihydroxy-5beta-cholestanate  (cytosol)
   Genes: CP102254_1_1737 or CP102254_1_1809
   KEGG R04506; MetaNetX MNXR108934

26. 3,4-Dihydroxyphenylethyleneglycol:NAD+ oxidoreductase, EC 1.1.1.1
   NAD + 3,4-Dihydroxyphenylethyleneglycol ⇌ H+ + NADH + 3,4-Dihydroxymandelaldehyde  (cytosol)
   Genes: CP102254_1_1132 or CP102254_1_1428 or CP102254_1_157 or CP102254_1_2077 or CP102254_1_2366 or CP102254_1_777
   KEGG R04880; MetaNetX MNXR94833

27. 3,4-Dihydroxymandelaldehyde:NAD+ oxidoreductase, EC 1.2.1.3
   H2O + NAD + 3,4-Dihydroxymandelaldehyde ⇌ 2 H+ + NADH + Dihydroxymandelic acid  (cytosol)
   Genes: CP102254_1_1737 or CP102254_1_1809
   KEGG R04882; MetaNetX MNXR109188

28. 3-Methoxy-4-hydroxyphenylglycolaldehyde:NAD+ oxidoreductase, EC 1.2.1.3
   H2O + NAD + 3-Methoxy-4-hydroxyphenylglycolaldehyde ⇌ 2 H+ + NADH + Vanillylmandelic acid  (cytosol)
   Genes: CP102254_1_1737 or CP102254_1_1809
   KEGG R04891; MetaNetX MNXR109196

29. 5-Hydroxyindoleacetaldehyde:NAD+ oxidoreductase, EC 1.2.1.3
   H2O + NAD + 5-Hydroxyindoleacetaldehyde ⇌ 2 H+ + NADH + 5-Hydroxyindoleacetate  (cytosol)
   Genes: CP102254_1_1737 or CP102254_1_1809
   KEGG R04903; MetaNetX MNXR109205

30. N4-Acetylaminobutanal:NAD+ oxidoreductase, EC 1.2.1.3
   H2O + NAD + N4-Acetylaminobutanal ⇌ 2 H+ + NADH + 4-Acetamidobutanoate  (cytosol)
   Genes: CP102254_1_1737 or CP102254_1_1809
   KEGG R05050; MetaNetX MNXR101805

31. Chloroacetaldehyde:NAD+ oxidoreductase, EC 1.2.1.3
   H2O + NAD + 2-Chloroethanal ⇌ 2 H+ + NADH + Chloroacetic acid  (cytosol)
   Genes: CP102254_1_1809
   KEGG R05286; MetaNetX MNXR109457

32. 3-Methylbutanol:NAD(P) oxidoreductase, EC 1.1.1.1
   NAD + Isoamyl alcohol ⇌ H+ + NADH + 3-Methylbutanal  (cytosol)
   Genes: CP102254_1_1132 or CP102254_1_1428 or CP102254_1_157 or CP102254_1_2077 or CP102254_1_2366 or CP102254_1_777
   MetaNetX MNXR95720

33. Aldehyde:NAD+ oxidoreductase, EC 1.2.1.3
   H2O + NAD + Perillaldehyde ⇌ 2 H+ + NADH + Perillic acid  (cytosol)
   Genes: CP102254_1_1737 or CP102254_1_1809
   KEGG R06366; MetaNetX MNXR110183

34. 1-hydroxymethylnaphthalene:NAD+ oxidoreductase, EC 1.1.1.1
   NAD + 1-Naphthalenemethanol ⇌ H+ + NADH + 1-Naphthaldehyde  (cytosol)
   Genes: CP102254_1_1132 or CP102254_1_1428 or CP102254_1_157 or CP102254_1_2077 or CP102254_1_2366 or CP102254_1_777
   KEGG R06917; MetaNetX MNXR110642

35. (2-naphthyl)methanol:NAD+ oxidoreductase, EC 1.1.1.1
   NAD + (2-Naphthyl)methanol ⇌ H+ + NADH + 2-Naphthaldehyde  (cytosol)
   Genes: CP102254_1_1132 or CP102254_1_1428 or CP102254_1_157 or CP102254_1_2077 or CP102254_1_2366 or CP102254_1_777
   KEGG R06927; MetaNetX MNXR110652

36. Trichloroethanol:NAD+ oxidoreductase, EC 1.1.1.1
   H+ + NADH + Chloral hydrate → H2O + NAD + Trichloroethanol  (cytosol)
   Genes: CP102254_1_1132 or CP102254_1_1428 or CP102254_1_157 or CP102254_1_2077 or CP102254_1_2366 or CP102254_1_777
   KEGG R07105; MetaNetX MNXR110813

37. 1-octanal dehydrogenase (NAD+), EC 1.2.1.3
   H2O + NAD + octanal ⇌ 2 H+ + NADH + octanoate  (cytosol)
   Genes: CP102254_1_1737 or CP102254_1_1809
   MetaNetX MNXR95760

38. fatty aldehyde dehydrogenase, EC 1.2.1.3
   H2O + NAD + 1-Octanal ⇌ 2 H+ + NADH + octanoate  (cytosol)
   Genes: CP102254_1_1737 or CP102254_1_1809

39. alcophosphamide:NAD+ oxidoreductase, EC 1.1.1.1
   H+ + NADH + Aldophosphamide ⇌ NAD + Alcophosphamide  (cytosol)
   Genes: CP102254_1_1132 or CP102254_1_1428 or CP102254_1_157 or CP102254_1_2077 or CP102254_1_2366 or CP102254_1_777
   KEGG R08281; MetaNetX MNXR111836

40. 2-phenyl-1,3-propanediol monocarbamate:NAD+ oxidoreductase, EC 1.1.1.1
   NAD + 2-Phenyl-1,3-propanediol monocarbamate ⇌ H+ + NADH + 3-Carbamoyl-2-phenylpropionaldehyde  (cytosol)
   Genes: CP102254_1_1132 or CP102254_1_1428 or CP102254_1_157 or CP102254_1_2077 or CP102254_1_2366 or CP102254_1_777
   KEGG R08306; MetaNetX MNXR111858

41. 4-hydroxy-5-phenyltetrahydro-1,3-oxazin-2-one:NAD+ oxidoreductase, EC 1.1.1.1
   NAD + 4-Hydroxy-5-phenyltetrahydro-1,3-oxazin-2-one ⇌ H+ + NADH + 5-Phenyl-1,3-oxazinane-2,4-dione  (cytosol)
   Genes: CP102254_1_1132 or CP102254_1_1428 or CP102254_1_157 or CP102254_1_2077 or CP102254_1_2366 or CP102254_1_777
   KEGG R08310; MetaNetX MNXR111862

42. trans-3-Chloro-2-propene-1-ol:NAD+ oxidoreductase, EC 1.1.1.1
   NAD + trans-3-Chloro-2-propene-1-ol ⇌ H+ + NADH + 3-Chloroallyl aldehyde  (cytosol)
   Genes: CP102254_1_1132 or CP102254_1_1428 or CP102254_1_157 or CP102254_1_2077 or CP102254_1_2366 or CP102254_1_777
   KEGG R05233; MetaNetX MNXR109409

43. cis-3-Chloro-2-propene-1-ol:NAD+ oxidoreductase, EC 1.1.1.1
   NAD + cis-3-Chloro-2-propene-1-ol ⇌ H+ + NADH + cis-3-Chloroallyl aldehyde  (cytosol)
   Genes: CP102254_1_1132 or CP102254_1_1428 or CP102254_1_157 or CP102254_1_2077 or CP102254_1_2366 or CP102254_1_777
   KEGG R05234; MetaNetX MNXR109410

44. 3-Butyn-1-al:NAD+ oxidoreductase, EC 1.2.1.3
   H2O + NAD + 3-Butyn-1-al ⇌ 2 H+ + NADH + 3-Butynoate  (cytosol)
   Genes: CP102254_1_1737 or CP102254_1_1809

Genes: CP102254_1_1737, CP102254_1_1809, CP102254_1_1132, CP102254_1_1428, CP102254_1_157, CP102254_1_2077, CP102254_1_2366, CP102254_1_777, CP102254_1_2567, CP102254_1_3108, CP102254_1_817

Subsystem: ethanol degradation II